One subsystem of MDMAMB_231 (SysBioChalmers/EnzymeConstrained_humanModels), a genome-scale metabolic model of Homo sapiens: 131 reactions and 7 genes.

- CoA + O-acetylcarnitine ⇌ acetyl-CoA + L-carnitine in the endoplasmic reticulum. HMR_2780 (EC 2.3.1.7), encoded by CRAT. PMID 14598172, 2351134, 6361812, 8132483.
- L-carnitine [cytosol] + O-acetylcarnitine [endoplasmic reticulum] ⇌ L-carnitine [endoplasmic reticulum] + O-acetylcarnitine [cytosol]. HMR_2778, encoded by SLC22A5. PMID 14598172, 18406340, 6361812, 8132483, 1735445, 1988962, 2351134, 2355017, 7892212.
- L-carnitine [cytosol] + malonyl-carnitin [endoplasmic reticulum] ⇌ L-carnitine [endoplasmic reticulum] + malonyl-carnitin [cytosol]. HMR_2783, encoded by SLC25A20 or SLC25A29. PMID 14598172, 18406340, 6361812, 8132483, 1735445, 1988962, 2351134, 2355017, 7892212.
- CoA + malonyl-carnitin ⇌ L-carnitine + malonyl-CoA in the endoplasmic reticulum. HMR_2785 (EC 2.3.1.7), encoded by CRAT. PMID 1735445, 1988962, 2355017, 6361812, 7892212.
- dodecanoylcarnitine [endoplasmic reticulum] + L-carnitine [cytosol] ⇌ dodecanoylcarnitine [cytosol] + L-carnitine [endoplasmic reticulum]. HMR_2787, encoded by SLC22A5.
- CoA + dodecanoylcarnitine ⇌ lauroyl-CoA + L-carnitine in the endoplasmic reticulum. HMR_2788 (EC 2.3.1.7), encoded by CRAT.
- L-carnitine [cytosol] + tridecanoylcarnitine [endoplasmic reticulum] ⇌ L-carnitine [endoplasmic reticulum] + tridecanoylcarnitine [cytosol]. HMR_2789, encoded by SLC22A5.
- CoA + tridecanoylcarnitine ⇌ L-carnitine + tridecanoyl-CoA in the endoplasmic reticulum. HMR_2790 (EC 2.3.1.7), encoded by CRAT.
- L-carnitine [cytosol] + tetradecanoylcarnitine [endoplasmic reticulum] ⇌ L-carnitine [endoplasmic reticulum] + tetradecanoylcarnitine [cytosol]. HMR_2791, encoded by SLC22A5.
- CoA + tetradecanoylcarnitine ⇌ L-carnitine + myristoyl-CoA in the endoplasmic reticulum. HMR_2792 (EC 2.3.1.7), encoded by CRAT.
- L-carnitine [cytosol] + tetradecenoylcarnitine(5) [endoplasmic reticulum] ⇌ L-carnitine [endoplasmic reticulum] + tetradecenoylcarnitine(5) [cytosol]. HMR_2793, encoded by SLC22A5.
- (9E)-tetradecenoyl-CoA + L-carnitine ⇌ CoA + tetradecenoylcarnitine(5) in the endoplasmic reticulum. HMR_2794 (EC 2.3.1.7), encoded by CRAT.
- L-carnitine [cytosol] + tetradecenoylcarnitine(7) [endoplasmic reticulum] ⇌ L-carnitine [endoplasmic reticulum] + tetradecenoylcarnitine(7) [cytosol]. HMR_2795, encoded by SLC22A5.
- (7Z)-tetradecenoyl-CoA + L-carnitine ⇌ CoA + tetradecenoylcarnitine(7) in the endoplasmic reticulum. HMR_2796 (EC 2.3.1.7), encoded by CRAT.
- L-carnitine [cytosol] + tetradecenoylcarnitine(9) [endoplasmic reticulum] ⇌ L-carnitine [endoplasmic reticulum] + tetradecenoylcarnitine(9) [cytosol]. HMR_2797, encoded by SLC22A5.
- 5-tetradecenoyl-CoA + L-carnitine ⇌ CoA + tetradecenoylcarnitine(9) in the endoplasmic reticulum. HMR_2798 (EC 2.3.1.7), encoded by CRAT.
- L-carnitine [cytosol] + pentadecanoylcarnitine [endoplasmic reticulum] ⇌ L-carnitine [endoplasmic reticulum] + pentadecanoylcarnitine [cytosol]. HMR_2799, encoded by SLC22A5.
- CoA + pentadecanoylcarnitine ⇌ L-carnitine + pentadecanoyl-CoA in the endoplasmic reticulum. HMR_2800 (EC 2.3.1.7), encoded by CRAT.
- L-carnitine [cytosol] + L-palmitoylcarnitine [endoplasmic reticulum] ⇌ L-carnitine [endoplasmic reticulum] + L-palmitoylcarnitine [cytosol]. HMR_2801, encoded by SLC22A5. PMID 14598172, 18406340, 6361812, 8132483, 1735445, 1988962, 2351134, 2355017, 7892212, 9399886.
- CoA + L-palmitoylcarnitine ⇌ L-carnitine + palmitoyl-CoA in the endoplasmic reticulum. HMR_2803 (EC 2.3.1.7), encoded by CRAT. PMID 1735445, 1988962, 2355017, 6361812, 7892212, 7711730.
- hexadecenoylcarnitine(9) [endoplasmic reticulum] + L-carnitine [cytosol] ⇌ hexadecenoylcarnitine(9) [cytosol] + L-carnitine [endoplasmic reticulum]. HMR_2805, encoded by SLC22A5.
- 7-hexadecenoyl-CoA + L-carnitine ⇌ CoA + hexadecenoylcarnitine(9) in the endoplasmic reticulum. HMR_2806 (EC 2.3.1.7), encoded by CRAT.
- L-carnitine [cytosol] + palmitoleoyl-carnitine [endoplasmic reticulum] ⇌ L-carnitine [endoplasmic reticulum] + palmitoleoyl-carnitine [cytosol]. HMR_2807, encoded by SLC22A5. PMID 14598172, 18406340, 6361812, 8132483, 1735445, 1988962, 2351134, 2355017, 7892212.
- CoA + palmitoleoyl-carnitine ⇌ L-carnitine + palmitoleoyl-CoA in the endoplasmic reticulum. HMR_2809 (EC 2.3.1.7), encoded by CRAT. PMID 1735445, 1988962, 2355017, 6361812, 7892212.
- heptadecanoylcarnitine [endoplasmic reticulum] + L-carnitine [cytosol] ⇌ heptadecanoylcarnitine [cytosol] + L-carnitine [endoplasmic reticulum]. HMR_2811, encoded by SLC22A5.
- CoA + heptadecanoylcarnitine ⇌ heptadecanoyl-CoA + L-carnitine in the endoplasmic reticulum. HMR_2812 (EC 2.3.1.7), encoded by CRAT.
- heptadecenoylcarnitine(7) [endoplasmic reticulum] + L-carnitine [cytosol] ⇌ heptadecenoylcarnitine(7) [cytosol] + L-carnitine [endoplasmic reticulum]. HMR_2813, encoded by SLC22A5.
- (10Z)-heptadecenoyl-CoA + L-carnitine ⇌ CoA + heptadecenoylcarnitine(7) in the endoplasmic reticulum. HMR_2814 (EC 2.3.1.7), encoded by CRAT.
- heptadecenoylcarnitine(8) [endoplasmic reticulum] + L-carnitine [cytosol] ⇌ heptadecenoylcarnitine(8) [cytosol] + L-carnitine [endoplasmic reticulum]. HMR_2815, encoded by SLC22A5.
- 9-heptadecenoyl-CoA + L-carnitine ⇌ CoA + heptadecenoylcarnitine(8) in the endoplasmic reticulum. HMR_2816 (EC 2.3.1.7), encoded by CRAT.
- L-carnitine [cytosol] + stearoylcarnitine [endoplasmic reticulum] ⇌ L-carnitine [endoplasmic reticulum] + stearoylcarnitine [cytosol]. HMR 2817, encoded by SLC22A5.
- CoA + stearoylcarnitine ⇌ L-carnitine + stearoyl-CoA in the endoplasmic reticulum. Carnitine O-Acetyltransferase (EC 2.3.1.7), encoded by CRAT.
- L-carnitine [cytosol] + octadecenoylcarnitine(5) [endoplasmic reticulum] ⇌ L-carnitine [endoplasmic reticulum] + octadecenoylcarnitine(5) [cytosol]. HMR 2821, encoded by SLC22A5.
- (13Z)-octadecenoyl-CoA + L-carnitine ⇌ CoA + octadecenoylcarnitine(5) in the endoplasmic reticulum. HMR_2822 (EC 2.3.1.7), encoded by CRAT.
- L-carnitine [cytosol] + octadecenoylcarnitine(7) [endoplasmic reticulum] ⇌ L-carnitine [endoplasmic reticulum] + octadecenoylcarnitine(7) [cytosol]. HMR_2823, encoded by SLC22A5.
- CoA + octadecenoylcarnitine(7) ⇌ cis-vaccenoyl-CoA + L-carnitine in the endoplasmic reticulum. HMR_2824 (EC 2.3.1.7), encoded by CRAT.
- L-carnitine [endoplasmic reticulum] + L-oleoylcarnitine [cytosol] → L-carnitine [cytosol] + L-oleoylcarnitine [endoplasmic reticulum]. HMR_2825, encoded by SLC22A5. PMID 14598172, 18406340, 6361812, 8132483, 1735445, 1988962, 2351134, 2355017, 7892212.
- L-carnitine [cytosol] + octadecenoylcarnitine(11) [endoplasmic reticulum] ⇌ L-carnitine [endoplasmic reticulum] + octadecenoylcarnitine(11) [cytosol]. HMR_2831, encoded by SLC22A5.
- CoA + L-oleoylcarnitine ⇌ L-carnitine + oleoyl-CoA in the endoplasmic reticulum. Carnitine O-Acetyltransferase (EC 2.3.1.7), encoded by CRAT. PMID 1735445, 1988962, 2355017, 6361812, 7892212.
- (9E)-octadecenoylcarnitine [cytosol] + L-carnitine [endoplasmic reticulum] → (9E)-octadecenoylcarnitine [endoplasmic reticulum] + L-carnitine [cytosol]. HMR_2829, encoded by SLC22A5.
- (9E)-octadecenoylcarnitine + CoA → (9E)-octadecenoyl-CoA + L-carnitine in the endoplasmic reticulum. HMR_2830 (EC 2.3.1.7), encoded by CRAT.
- (7Z)-octadecenoyl-CoA + L-carnitine ⇌ CoA + octadecenoylcarnitine(11) in the endoplasmic reticulum. HMR_2832 (EC 2.3.1.7), encoded by CRAT.
- (6Z,9Z)-octadecadienoylcarnitine [cytosol] + L-carnitine [endoplasmic reticulum] → (6Z,9Z)-octadecadienoylcarnitine [endoplasmic reticulum] + L-carnitine [cytosol]. HMR_2833, encoded by SLC22A5.
- (6Z,9Z)-octadecadienoylcarnitine + CoA → (6Z,9Z)-octadecadienoyl-CoA + L-carnitine in the endoplasmic reticulum. HMR_2834 (EC 2.3.1.7), encoded by CRAT.
- L-carnitine [cytosol] + nonadecanoylcarnitine [endoplasmic reticulum] ⇌ L-carnitine [endoplasmic reticulum] + nonadecanoylcarnitine [cytosol]. HMR_2835, encoded by SLC22A5.
- CoA + nonadecanoylcarnitine ⇌ L-carnitine + nonadecanoyl-CoA in the endoplasmic reticulum. HMR_2836 (EC 2.3.1.7), encoded by CRAT.
- eicosanoylcarnitine [endoplasmic reticulum] + L-carnitine [cytosol] ⇌ eicosanoylcarnitine [cytosol] + L-carnitine [endoplasmic reticulum]. HMR_2837, encoded by SLC22A5.
- CoA + eicosanoylcarnitine ⇌ eicosanoyl-CoA + L-carnitine in the endoplasmic reticulum. HMR_2838 (EC 2.3.1.7), encoded by CRAT.
- eicosenoylcarnitine(9) [endoplasmic reticulum] + L-carnitine [cytosol] ⇌ eicosenoylcarnitine(9) [cytosol] + L-carnitine [endoplasmic reticulum]. HMR_2839, encoded by SLC22A5.
- (11Z)-eicosenoyl-CoA + L-carnitine ⇌ CoA + eicosenoylcarnitine(9) in the endoplasmic reticulum. HMR_2840 (EC 2.3.1.7), encoded by CRAT.
- eicosenoylcarnitine(11) [endoplasmic reticulum] + L-carnitine [cytosol] ⇌ eicosenoylcarnitine(11) [cytosol] + L-carnitine [endoplasmic reticulum]. HMR_2841, encoded by SLC22A5.
- 9-eicosenoyl-CoA + L-carnitine ⇌ CoA + eicosenoylcarnitine(11) in the endoplasmic reticulum. HMR_2842 (EC 2.3.1.7), encoded by CRAT.
- eicosenoylcarnitine(7) [endoplasmic reticulum] + L-carnitine [cytosol] ⇌ eicosenoylcarnitine(7) [cytosol] + L-carnitine [endoplasmic reticulum]. HMR_2843, encoded by SLC22A5.
- (13Z)-eicosenoyl-CoA + L-carnitine ⇌ CoA + eicosenoylcarnitine(7) in the endoplasmic reticulum. HMR_2844 (EC 2.3.1.7), encoded by CRAT.
- (8Z,11Z)-eicosadienoylcarnitine [cytosol] + L-carnitine [endoplasmic reticulum] ⇌ (8Z,11Z)-eicosadienoylcarnitine [endoplasmic reticulum] + L-carnitine [cytosol]. HMR_2845, encoded by SLC22A5.
- (8Z,11Z)-eicosadienoyl-CoA + L-carnitine ⇌ (8Z,11Z)-eicosadienoylcarnitine + CoA in the endoplasmic reticulum. HMR_2846 (EC 2.3.1.7), encoded by CRAT.
- (5Z,8Z,11Z)-eicosatrienoylcarnitine [cytosol] + L-carnitine [endoplasmic reticulum] ⇌ (5Z,8Z,11Z)-eicosatrienoylcarnitine [endoplasmic reticulum] + L-carnitine [cytosol]. HMR_2847, encoded by SLC22A5.
- (5Z,8Z,11Z)-eicosatrienoyl-CoA + L-carnitine ⇌ (5Z,8Z,11Z)-eicosatrienoylcarnitine + CoA in the endoplasmic reticulum. HMR_2848 (EC 2.3.1.7), encoded by CRAT.
- heneicosanoylcarnitine [endoplasmic reticulum] + L-carnitine [cytosol] ⇌ heneicosanoylcarnitine [cytosol] + L-carnitine [endoplasmic reticulum]. HMR_2849, encoded by SLC22A5.
- CoA + heneicosanoylcarnitine ⇌ heneicosanoyl-CoA + L-carnitine in the endoplasmic reticulum. HMR_2850 (EC 2.3.1.7), encoded by CRAT.
- docosanoylcarnitine [endoplasmic reticulum] + L-carnitine [cytosol] ⇌ docosanoylcarnitine [cytosol] + L-carnitine [endoplasmic reticulum]. HMR 2851, encoded by SLC22A5.
- CoA + docosanoylcarnitine ⇌ docosanoyl-CoA + L-carnitine in the endoplasmic reticulum. Carnitine O-Acetyltransferase (EC 2.3.1.7), encoded by CRAT.
- docosenoylcarnitine [endoplasmic reticulum] + L-carnitine [cytosol] ⇌ docosenoylcarnitine [cytosol] + L-carnitine [endoplasmic reticulum]. HMR_2853, encoded by SLC22A5.
- (13Z)-docosenoyl-CoA + L-carnitine ⇌ CoA + docosenoylcarnitine in the endoplasmic reticulum. HMR_2854 (EC 2.3.1.7), encoded by CRAT.
- docosenoylcarnitine(11) [endoplasmic reticulum] + L-carnitine [cytosol] ⇌ docosenoylcarnitine(11) [cytosol] + L-carnitine [endoplasmic reticulum]. HMR_2855, encoded by SLC22A5.
- (11Z)-docosenoyl-CoA + L-carnitine ⇌ CoA + docosenoylcarnitine(11) in the endoplasmic reticulum. HMR_2856 (EC 2.3.1.7), encoded by CRAT.
- L-carnitine [cytosol] + octadecatrienoylcarnitine [endoplasmic reticulum] ⇌ L-carnitine [endoplasmic reticulum] + octadecatrienoylcarnitine [cytosol]. HMR 2857, encoded by SLC22A5.
- CoA + octadecatrienoylcarnitine ⇌ L-carnitine + linolenoyl-CoA in the endoplasmic reticulum. Carnitine O-Acetyltransferase (EC 2.3.1.7), encoded by CRAT.
- (6Z,9Z,12Z,15Z)-octadecatetraenoylcarnitine [cytosol] + L-carnitine [endoplasmic reticulum] ⇌ (6Z,9Z,12Z,15Z)-octadecatetraenoylcarnitine [endoplasmic reticulum] + L-carnitine [cytosol]. HMR 2861, encoded by SLC22A5.
- (6Z,9Z,12Z,15Z)-octadecatetraenoyl-CoA + L-carnitine ⇌ (6Z,9Z,12Z,15Z)-octadecatetraenoylcarnitine + CoA in the endoplasmic reticulum. Carnitine O-Acetyltransferase (EC 2.3.1.7), encoded by CRAT.
- (8Z,11Z,14Z,17Z)-eicosatetraenoylcarnitine [cytosol] + L-carnitine [endoplasmic reticulum] ⇌ (8Z,11Z,14Z,17Z)-eicosatetraenoylcarnitine [endoplasmic reticulum] + L-carnitine [cytosol]. HMR_2863, encoded by SLC22A5.
- (8Z,11Z,14Z,17Z)-eicosatetraenoyl-CoA + L-carnitine ⇌ (8Z,11Z,14Z,17Z)-eicosatetraenoylcarnitine + CoA in the endoplasmic reticulum. HMR_2864 (EC 2.3.1.7), encoded by CRAT.
- (5Z,8Z,11Z,14Z,17Z)-eicosapentaenoylcarnitine [cytosol] + L-carnitine [endoplasmic reticulum] ⇌ (5Z,8Z,11Z,14Z,17Z)-eicosapentaenoylcarnitine [endoplasmic reticulum] + L-carnitine [cytosol]. HMR 2865, encoded by SLC22A5.
- (5Z,8Z,11Z,14Z,17Z)-eicosapentaenoyl-CoA + L-carnitine ⇌ (5Z,8Z,11Z,14Z,17Z)-eicosapentaenoylcarnitine + CoA in the endoplasmic reticulum. Carnitine O-Acetyltransferase (EC 2.3.1.7), encoded by CRAT.
- (7Z,10Z,13Z,16Z,19Z)-docosapentaenoylcarnitine [cytosol] + L-carnitine [endoplasmic reticulum] ⇌ (7Z,10Z,13Z,16Z,19Z)-docosapentaenoylcarnitine [endoplasmic reticulum] + L-carnitine [cytosol]. HMR_2867, encoded by SLC22A5.
- (7Z,10Z,13Z,16Z,19Z)-docosapentaenoyl-CoA + L-carnitine ⇌ (7Z,10Z,13Z,16Z,19Z)-docosapentaenoylcarnitine + CoA in the endoplasmic reticulum. HMR_2868 (EC 2.3.1.7), encoded by CRAT.
- docosahexaenoylcarnitine [endoplasmic reticulum] + L-carnitine [cytosol] ⇌ docosahexaenoylcarnitine [cytosol] + L-carnitine [endoplasmic reticulum]. HMR_2869, encoded by SLC22A5.
- (4Z,7Z,10Z,13Z,16Z,19Z)-docosahexaenoyl-CoA + L-carnitine ⇌ CoA + docosahexaenoylcarnitine in the endoplasmic reticulum. HMR_2870 (EC 2.3.1.7), encoded by CRAT.
- (11Z,14Z,17Z)-eicosatrienoylcarnitine [cytosol] + L-carnitine [endoplasmic reticulum] ⇌ (11Z,14Z,17Z)-eicosatrienoylcarnitine [endoplasmic reticulum] + L-carnitine [cytosol]. HMR_2871, encoded by SLC22A5.
- (11Z,14Z,17Z)-eicosatrienoyl-CoA + L-carnitine ⇌ (11Z,14Z,17Z)-eicosatrienoylcarnitine + CoA in the endoplasmic reticulum. HMR_2872 (EC 2.3.1.7), encoded by CRAT.
- 13,16,19-docosatrienoylcarnitine [cytosol] + L-carnitine [endoplasmic reticulum] ⇌ 13,16,19-docosatrienoylcarnitine [endoplasmic reticulum] + L-carnitine [cytosol]. HMR_2873, encoded by SLC22A5.
- 13,16,19-docosatrienoyl-CoA + L-carnitine ⇌ 13,16,19-docosatrienoylcarnitine + CoA in the endoplasmic reticulum. HMR_2874 (EC 2.3.1.7), encoded by CRAT.
- 10,13,16,19-docosatetraenoylcarnitine [cytosol] + L-carnitine [endoplasmic reticulum] ⇌ 10,13,16,19-docosatetraenoylcarnitine [endoplasmic reticulum] + L-carnitine [cytosol]. HMR_2875, encoded by SLC22A5.
- 10,13,16,19-docosatetraenoyl-CoA + L-carnitine ⇌ 10,13,16,19-docosatetraenoylcarnitine + CoA in the endoplasmic reticulum. HMR_2876 (EC 2.3.1.7), encoded by CRAT.
- 12,15,18,21-tetracosatetraenoylcarnitine [cytosol] + L-carnitine [endoplasmic reticulum] ⇌ 12,15,18,21-tetracosatetraenoylcarnitine [endoplasmic reticulum] + L-carnitine [cytosol]. HMR_2878, encoded by SLC22A5.
- 12,15,18,21-tetracosatetraenoyl-CoA + L-carnitine ⇌ 12,15,18,21-tetracosatetraenoylcarnitine + CoA in the endoplasmic reticulum. HMR_2879 (EC 2.3.1.7), encoded by CRAT.
- L-carnitine [cytosol] + linoleic-carnitine [endoplasmic reticulum] ⇌ L-carnitine [endoplasmic reticulum] + linoleic-carnitine [cytosol]. HMR_2880, encoded by SLC22A5.
- CoA + linoleic-carnitine ⇌ L-carnitine + linoleoyl-CoA in the endoplasmic reticulum. HMR_2882 (EC 2.3.1.7), encoded by CRAT.
- gamma-linolenoylcarnitine [endoplasmic reticulum] + L-carnitine [cytosol] ⇌ gamma-linolenoylcarnitine [cytosol] + L-carnitine [endoplasmic reticulum]. HMR 2884, encoded by SLC22A5.
- CoA + gamma-linolenoylcarnitine ⇌ gamma-linolenoyl-CoA + L-carnitine in the endoplasmic reticulum. Carnitine O-Acetyltransferase (EC 2.3.1.7), encoded by CRAT.
- eicosatrienoylcarnitine [endoplasmic reticulum] + L-carnitine [cytosol] ⇌ eicosatrienoylcarnitine [cytosol] + L-carnitine [endoplasmic reticulum]. HMR 2888, encoded by SLC22A5.
- CoA + eicosatrienoylcarnitine ⇌ dihomo-gamma-linolenoyl-CoA + L-carnitine in the endoplasmic reticulum. Carnitine O-Acetyltransferase (EC 2.3.1.7), encoded by CRAT.
- arachidonyl-carnitine [endoplasmic reticulum] + L-carnitine [cytosol] ⇌ arachidonyl-carnitine [cytosol] + L-carnitine [endoplasmic reticulum]. HMR_2892, encoded by SLC22A5.
- arachidonyl-carnitine + CoA ⇌ arachidonyl-CoA + L-carnitine in the endoplasmic reticulum. HMR_2894 (EC 2.3.1.7), encoded by CRAT.
- L-carnitine [cytosol] + ocosatetraenoylcarnitine [endoplasmic reticulum] ⇌ L-carnitine [endoplasmic reticulum] + ocosatetraenoylcarnitine [cytosol]. HMR_2896, encoded by SLC22A5.
- (7Z,10Z,13Z,16Z)-docosatetraenoyl-CoA + L-carnitine ⇌ CoA + ocosatetraenoylcarnitine in the endoplasmic reticulum. HMR_2897 (EC 2.3.1.7), encoded by CRAT.
- (4Z,7Z,10Z,13Z,16Z)-docosapentaenoylcarnitine [cytosol] + L-carnitine [endoplasmic reticulum] ⇌ (4Z,7Z,10Z,13Z,16Z)-docosapentaenoylcarnitine [endoplasmic reticulum] + L-carnitine [cytosol]. HMR_2898, encoded by SLC22A5.
- (4Z,7Z,10Z,13Z,16Z)-docosapentaenoyl-CoA + L-carnitine ⇌ (4Z,7Z,10Z,13Z,16Z)-docosapentaenoylcarnitine + CoA in the endoplasmic reticulum. HMR_2899 (EC 2.3.1.7), encoded by CRAT.
- eicosadienoylcarnitine [endoplasmic reticulum] + L-carnitine [cytosol] ⇌ eicosadienoylcarnitine [cytosol] + L-carnitine [endoplasmic reticulum]. HMR_2900, encoded by SLC22A5.
- (11Z,14Z)-eicosadienoyl-CoA + L-carnitine ⇌ CoA + eicosadienoylcarnitine in the endoplasmic reticulum. HMR_2901 (EC 2.3.1.7), encoded by CRAT.
- (13Z,16Z)-docosadienoylcarnitine [cytosol] + L-carnitine [endoplasmic reticulum] ⇌ (13Z,16Z)-docosadienoylcarnitine [endoplasmic reticulum] + L-carnitine [cytosol]. HMR_2902, encoded by SLC22A5.
- (13Z,16Z)-docosadienoyl-CoA + L-carnitine ⇌ (13Z,16Z)-docosadienoylcarnitine + CoA + H+ in the endoplasmic reticulum. HMR_2903 (EC 2.3.1.7), encoded by CRAT.
- 10,13,16-docosatrienoylcarnitine [cytosol] + L-carnitine [endoplasmic reticulum] ⇌ 10,13,16-docosatrienoylcarnitine [endoplasmic reticulum] + L-carnitine [cytosol]. HMR_2904, encoded by SLC22A5.
- 10,13,16-docosatrienoyl-CoA + L-carnitine ⇌ 10,13,16-docosatrienoylcarnitine + CoA in the endoplasmic reticulum. HMR_2905 (EC 2.3.1.7), encoded by CRAT.
- CoA + tricosanoylcarnitine ⇌ L-carnitine + tricosanoyl-CoA in the cytosol. HMR_2906 (EC 2.3.1.21), encoded by CPT1A or CPT1C or CPT1B.
- L-carnitine [cytosol] + tricosanoylcarnitine [endoplasmic reticulum] ⇌ L-carnitine [endoplasmic reticulum] + tricosanoylcarnitine [cytosol]. HMR_2907, encoded by SLC22A5.
- CoA + tricosanoylcarnitine ⇌ L-carnitine + tricosanoyl-CoA in the endoplasmic reticulum. HMR_2908 (EC 2.3.1.7), encoded by CRAT.
- L-carnitine [cytosol] + tetracosanoylcarnitine [endoplasmic reticulum] ⇌ L-carnitine [endoplasmic reticulum] + tetracosanoylcarnitine [cytosol]. HMR_2910, encoded by SLC22A5.
- CoA + tetracosanoylcarnitine ⇌ L-carnitine + tetracosanoyl-CoA in the endoplasmic reticulum. HMR_2911 (EC 2.3.1.7), encoded by CRAT.
- (15Z)-tetracosenoylcarnitine [cytosol] + L-carnitine [endoplasmic reticulum] ⇌ (15Z)-tetracosenoylcarnitine [endoplasmic reticulum] + L-carnitine [cytosol]. HMR_2913, encoded by SLC22A5.
- (15Z)-tetracosenoyl-CoA + L-carnitine ⇌ (15Z)-tetracosenoylcarnitine + CoA in the endoplasmic reticulum. HMR_2914 (EC 2.3.1.7), encoded by CRAT.
- CoA + tetracosanoylcarnitine ⇌ L-carnitine + tetracosanoyl-CoA in the cytosol. HMR_2909 (EC 2.3.1.21), encoded by CPT1A or CPT1C or CPT1B.
- (15Z)-tetracosenoyl-CoA + L-carnitine ⇌ (15Z)-tetracosenoylcarnitine + CoA in the cytosol. HMR_2912 (EC 2.3.1.21), encoded by CPT1A or CPT1C or CPT1B.
- CoA + hexacosanoylcarnitine ⇌ hexacosanoyl-CoA + L-carnitine in the cytosol. HMR_2915 (EC 2.3.1.21), encoded by CPT1A or CPT1C or CPT1B.
- hexacosanoylcarnitine [endoplasmic reticulum] + L-carnitine [cytosol] ⇌ hexacosanoylcarnitine [cytosol] + L-carnitine [endoplasmic reticulum]. HMR_2916, encoded by SLC22A5.
- CoA + hexacosanoylcarnitine ⇌ hexacosanoyl-CoA + L-carnitine in the endoplasmic reticulum. HMR_2917 (EC 2.3.1.7), encoded by CRAT.
- hexacosenoylcarnitine [endoplasmic reticulum] + L-carnitine [cytosol] ⇌ hexacosenoylcarnitine [cytosol] + L-carnitine [endoplasmic reticulum]. HMR_2919, encoded by SLC22A5.
- CoA + hexacosenoylcarnitine ⇌ hexacosenoyl-CoA + L-carnitine in the cytosol. HMR_2918 (EC 2.3.1.21), encoded by CPT1A or CPT1C or CPT1B.
- (9Z,12Z,15Z,18Z,21Z)-tetracosapentaenoyl-CoA + L-carnitine ⇌ (9Z,12Z,15Z,18Z,21Z)-tetracosapentaenoylcarnitine + CoA in the cytosol. HMR_2921 (EC 2.3.1.21), encoded by CPT1A or CPT1C or CPT1B.
- (9Z,12Z,15Z,18Z,21Z)-tetracosapentaenoylcarnitine [cytosol] + L-carnitine [endoplasmic reticulum] ⇌ (9Z,12Z,15Z,18Z,21Z)-tetracosapentaenoylcarnitine [endoplasmic reticulum] + L-carnitine [cytosol]. HMR_2922, encoded by SLC22A5.
- (9Z,12Z,15Z,18Z,21Z)-tetracosapentaenoyl-CoA + L-carnitine ⇌ (9Z,12Z,15Z,18Z,21Z)-tetracosapentaenoylcarnitine + CoA in the endoplasmic reticulum. HMR_2923 (EC 2.3.1.7), encoded by CRAT.
- (9Z,12Z,15Z,18Z)-tetracosatetraenoyl-CoA + L-carnitine ⇌ (9Z,12Z,15Z,18Z)-tetracosatetraenoylcarnitine + CoA in the cytosol. HMR_2924 (EC 2.3.1.21), encoded by CPT1A or CPT1C or CPT1B.
- (9Z,12Z,15Z,18Z)-tetracosatetraenoylcarnitine [cytosol] + L-carnitine [endoplasmic reticulum] ⇌ (9Z,12Z,15Z,18Z)-tetracosatetraenoylcarnitine [endoplasmic reticulum] + L-carnitine [cytosol]. HMR_2925, encoded by SLC22A5.
- (9Z,12Z,15Z,18Z)-tetracosatetraenoyl-CoA + L-carnitine ⇌ (9Z,12Z,15Z,18Z)-tetracosatetraenoylcarnitine + CoA in the endoplasmic reticulum. HMR_2926 (EC 2.3.1.7), encoded by CRAT.
- (6Z,9Z,12Z,15Z,18Z)-tetracosapentaenoyl-CoA + L-carnitine ⇌ (6Z,9Z,12Z,15Z,18Z)-tetracosapentaenoylcarnitine + CoA in the cytosol. HMR_2927 (EC 2.3.1.21), encoded by CPT1A or CPT1C or CPT1B.
- (6Z,9Z,12Z,15Z,18Z)-tetracosapentaenoylcarnitine [cytosol] + L-carnitine [endoplasmic reticulum] ⇌ (6Z,9Z,12Z,15Z,18Z)-tetracosapentaenoylcarnitine [endoplasmic reticulum] + L-carnitine [cytosol]. HMR_2928, encoded by SLC22A5.
- (6Z,9Z,12Z,15Z,18Z)-tetracosapentaenoyl-CoA + L-carnitine ⇌ (6Z,9Z,12Z,15Z,18Z)-tetracosapentaenoylcarnitine + CoA in the endoplasmic reticulum. HMR_2929 (EC 2.3.1.7), encoded by CRAT.
- (6Z,9Z,12Z,15Z,18Z,21Z)-tetracosahexaenoyl-CoA + L-carnitine ⇌ (6Z,9Z,12Z,15Z,18Z,21Z)-tetracosahexaenoylcarnitine + CoA in the cytosol. HMR_2930 (EC 2.3.1.21), encoded by CPT1A or CPT1C or CPT1B.
- (6Z,9Z,12Z,15Z,18Z,21Z)-tetracosahexaenoylcarnitine [cytosol] + L-carnitine [endoplasmic reticulum] ⇌ (6Z,9Z,12Z,15Z,18Z,21Z)-tetracosahexaenoylcarnitine [endoplasmic reticulum] + L-carnitine [cytosol]. HMR_2931, encoded by SLC22A5.
- (6Z,9Z,12Z,15Z,18Z,21Z)-tetracosahexaenoyl-CoA + L-carnitine ⇌ (6Z,9Z,12Z,15Z,18Z,21Z)-tetracosahexaenoylcarnitine + CoA in the endoplasmic reticulum. HMR_2932 (EC 2.3.1.7), encoded by CRAT.
- CoA + hexacosenoylcarnitine ⇌ hexacosenoyl-CoA + L-carnitine in the endoplasmic reticulum. HMR_2920 (EC 2.3.1.7), encoded by CRAT.

Subsystem: Carnitine shuttle (endoplasmic reticular)